ROS Detoxification in Mus musculus
Subsystem of iMM1415 (opencobra/m_model_collection), a genome-scale metabolic model of Mus musculus. It holds 6 reactions and 4 genes.
The model file names no subsystems; reactions are grouped by the subsystem or pathway that their identifiers have in BiGG, VMH, KEGG or MetaCyc, so a group may be only a fragment of its pathway.

- 2 Hydrogen peroxide => O2 + 2 H2O in the mitochondria. Catalase (EC 1.11.1.21, 1.11.1.6), encoded by Cat.
- 2 Superoxide anion + 2 H+ => O2 + Hydrogen peroxide in the cytosol. Superoxide dismutase (EC 1.15.1.1), encoded by Sod1.
- 2 H+ + 2 Superoxide anion => Hydrogen peroxide + O2 in the extracellular. Superoxide dismutase, extracellular (EC 1.15.1.1), encoded by Sod3.
- 2 H+ + 2 Superoxide anion => Hydrogen peroxide + O2 in the mitochondria. Superoxide dismutase (EC 1.15.1.1), encoded by Sod2.
- 2 H+ + 2 Superoxide anion => Hydrogen peroxide + O2 in the nucleus. Superoxide dismutase, nuclear (EC 1.15.1.1), encoded by Sod1.
- 2 H+ + 2 Superoxide anion => O2 + Hydrogen peroxide in the glyoxysome. Superoxide dismutase, peroxisome (EC 1.15.1.1), encoded by Sod1.